Aromatic Compound degradation in an organism or community that the file does not name
Subsystem of SRR9275541.asm1 (Gibbons-Lab/2021_microbiome_course_data), a genome-scale metabolic model of an organism or community that the file does not name. It holds 7 reactions and 7 genes.
The model file names no subsystems; reactions are grouped by the subsystem or pathway that their identifiers have in BiGG, VMH, KEGG or MetaCyc, so a group may be only a fragment of its pathway.

- Benzaldehyde + H2O + Nicotinamide adenine dinucleotide ⇌ Benzoate + 2 H+ + Nicotinamide adenine dinucleotide - reduced in the cytosol. Benzaldehyde dehydrogenase (EC 1.2.1.28, 1.2.1.29), encoded by k141_79_117.
- ATP + Benzoate + Coenzyme A + 4 H+ → AMP + Benzoyl-CoA + Diphosphate in the cytosol. Benzoate CoA ligase (EC 6.2.1.25), encoded by k141_199_9.
- Coenzyme A + 4 H+ + O-Succinylbenzoyl-CoA ⇌ Benzoyl-CoA + Succinyl-CoA in the cytosol. Benzoylsuccinyl-CoA thiolase, no gene assigned.
- Fumarate + Toluene ⇌ Benzylsuccinate in the cytosol. Benzylsuccinate synthase (EC 4.1.99.11), encoded by k141_74_10 and k141_74_9.
- H2O + E-Phenylitaconyl-CoA ⇌ (Hydroxymethylphenyl)succinyl-CoA in the cytosol. Phenylitaconyl-CoA hydratase (EC 4.2.1.-), encoded by k141_67_128.
- (Hydroxymethylphenyl)succinyl-CoA + Nicotinamide adenine dinucleotide ⇌ H+ + Nicotinamide adenine dinucleotide - reduced + O-Succinylbenzoyl-CoA in the cytosol. 2-[hydroxy(phenyl)methyl]-succinyl-CoA dehydrogenase, encoded by k141_12_70 and k141_159_68.
- 4-Hydroxybenzaldehyde + H2O + Nicotinamide adenine dinucleotide ⇌ 4-Hydroxybenzoate + 2 H+ + Nicotinamide adenine dinucleotide - reduced in the cytosol. 4-hydroxybenzaldehyde dehydrogenase (EC 1.2.1.28, 1.2.1.64), encoded by k141_79_117.